One subsystem of Path2Models BMID000000140900, a genome-scale metabolic model of Hyphomicrobium denitrificans (strain ATCC 51888 / DSM 1869 / NCIB 11706 / TK 0415): 37 reactions and 85 genes.
The model assigns no subsystems; reactions are grouped by the KEGG pathway of their KEGG reaction, so a group may be only a fragment of its pathway. Arrows are two-way because the pipeline did not curate directions.

reaction | equation | compartment | EC | gene rule | PMID
Succinate:CoA ligase (ADP-forming) | ADP + phosphate + succinyl-CoA(5-) <-> CoA + succinate(2-) + ATP | intracellular | 6.2.1.4, 6.2.1.5 | Hden_3228 or Hden_3229 | -
Succinate:(acceptor) oxidoreductase | H(+) + succinate(2-) + FAD <-> H(+) + FADH2 + fumarate(2-) | intracellular | 1.3.5.1, 1.3.99.1 | Hden_3236 or Hden_3238 or Hden_3239 or Hden_3240 | -
(S)-malate hydro-lyase (fumarate-forming) | H2O + fumarate(2-) <-> (S)-malate | intracellular | 4.2.1.2 | Hden_0262 or MetaCyc_GIWL_265_MONOMER | -
(S)-malate:NAD+ oxidoreductase | H(+) + NADH(2-) + oxaloacetate <-> NAD(+) + (S)-malate | intracellular | 1.1.1.299, 1.1.1.37, 1.1.1.38 | Hden_3231 | -
succinyl-CoA:malate CoA-transferase | succinyl-CoA(5-) + (S)-malate <-> (S)-malyl-CoA + succinate(2-) | intracellular | 2.8.3.- | Hden_3151 or Hden_3152 or Hden_3228 or Hden_3229 | -
(3S)-3-carboxy-3-hydroxypropanoyl-CoA glyoxylate-lyase (acetyl-CoA-forming) | acetyl-CoA(4-) + glyoxylate <-> (S)-malyl-CoA | intracellular | 4.1.3.24 | Hden_1659 or MetaCyc_GIWL_3194_MONOMER | -
(S)-3-Hydroxybutanoyl-CoA:NAD+ oxidoreductase | H(+) + NADH(2-) + acetoacetyl-CoA(4-) <-> (S)-3-hydroxybutanoyl-CoA(4-) + NAD(+) | intracellular | 1.1.1.157, 1.1.1.211, 1.1.1.35 | Hden_1403 or Hden_3415 | -
(S)-3-Hydroxybutanoyl-CoA hydro-lyase | H2O + crotonoyl-CoA(4-) <-> (S)-3-hydroxybutanoyl-CoA(4-) | intracellular | 4.2.1.-, 4.2.1.116, 4.2.1.17, 4.2.1.55 | Hden_1403 or MetaCyc_GIWL_967_MONOMER or MetaCyc_GIWL_1411_MONOMER or MetaCyc_GIWL_1817_MONOMER or MetaCyc_GIWL_2008_MONOMER | -
5-methyltetrahydrofolate:NAD+ oxidoreductase | H(+) + NADH(2-) + (6R)-5,10-methylenetetrahydrofolate <-> 5-methyltetrahydrofolate(2-) + NAD(+) | intracellular | 1.5.1.20 | Hden_1802 or MetaCyc_GIWL_1822_MONOMER | -
isocitrate hydro-lyase (cis-aconitate-forming) | H2O + cis-aconitate(3-) <-> isocitrate(3-) | intracellular | 4.2.1.3 | Hden_3253 | -
Isocitrate:NADP+ oxidoreductase (decarboxylating) | CO(2) + 2-oxoglutarate + NADPH <-> NADP(+) + isocitrate(3-) | intracellular | 1.1.1.42 | Hden_2121 | -
3-hydroxypropionate:NADP+ oxidoreductase | H(+) + 3-oxopropanoate + NADPH <-> NADP(+) + 3-hydroxypropanoate | intracellular | 1.1.1.-, 1.1.1.298 | Hden_3480 or MetaCyc_GIWL_3526_MONOMER | -
5,10-methylenetetrahydrofolate:NADP+ oxidoreductase | (6R)-5,10-methylenetetrahydrofolate + NADP(+) <-> (6R)-5,10-methenyltetrahydrofolate + NADPH | intracellular | 1.5.1.5 | Hden_0103 or Hden_3211 or MetaCyc_GIWL_3254_MONOMER | -
5,10-Methenyltetrahydrofolate 5-hydrolase (decyclizing) | H2O + (6R)-5,10-methenyltetrahydrofolate <-> H(+) + 10-formyltetrahydrofolate(2-) | intracellular | 3.5.4.9, 6.3.4.3 | Hden_0103 or Hden_3211 or MetaCyc_GIWL_103_MONOMER | -
Formate:tetrahydrofolate ligase (ADP-forming) | ATP + formate + (6S)-5,6,7,8-tetrahydrofolate <-> 10-formyltetrahydrofolate(2-) + ADP + phosphate | intracellular | 3.5.4.9, 6.3.4.3 | Hden_0104 or Hden_3136 or Hden_2851 or Hden_3460 or MetaCyc_GIWL_104_MONOMER or MetaCyc_GIWL_3177_MONOMER | -
formate:NADP+ oxidoreductase | formate + NADP(+) <-> CO(2) + NADPH | intracellular | 1.2.1.2, 1.2.1.43 | Hden_0607 or Hden_2464 or Hden_2465 or Hden_2466 or Hden_2468 or MetaCyc_GIWL_2500_MONOMER | -
phosphate:oxaloacetate carboxy-lyase (adding phosphate;phosphoenolpyruvate-forming) | H(+) + oxaloacetate + phosphate <-> CO(2) + H2O + phosphoenolpyruvate | intracellular | 4.1.1.31 | Hden_3150 or Hden_2298 | -
pyruvate:ferredoxin 2-oxidoreductase (CoA-acetylating) | H(+) + CO(2) + reduced ferredoxin + acetyl-CoA(4-) <-> CoA + oxidized ferredoxin + pyruvate | intracellular | 1.2.7.-, 1.2.7.1 | Hden_0784 or Hden_0785 or Hden_0786 or Hden_0791 or Hden_0894 or Hden_0895 or Hden_0896 or Hden_1300 or Hden_3225 | -
2-oxoglutarate:ferredoxin oxidoreductase (decarboxylating) | 2 H(+) + CO(2) + 2 reduced ferredoxin + succinyl-CoA(5-) <-> CoA + 2 oxidized ferredoxin + 2-oxoglutarate | intracellular | 1.2.7.3 | Hden_0791 or Hden_0896 or Hden_1300 or Hden_3225 or Hden_3226 or Hden_3227 | -
ATP:pyruvate,phosphate phosphotransferase | pyruvate + ATP + phosphate <-> H(+) + diphosphate(3-) + AMP + phosphoenolpyruvate | intracellular | 2.7.9.1 | Hden_2002 or MetaCyc_GIWL_2029_MONOMER | -
ATP:pyruvate,water phosphotransferase | H2O + pyruvate + ATP <-> 2 H(+) + AMP + phosphoenolpyruvate + phosphate | intracellular | 2.7.9.2 | Hden_2644 or MetaCyc_GIWL_2029_MONOMER | -
Acetate:CoA ligase (AMP-forming) | diphosphate(3-) + AMP + acetyl-CoA(4-) <-> CoA + acetate + ATP | intracellular | 6.2.1.1 | Hden_3455 or MetaCyc_GIWL_3500_MONOMER | -
ATP:acetate phosphotransferase | acetyl phosphate(2-) + ADP <-> acetate + ATP | intracellular | 2.7.2.1, 2.7.2.15 | Hden_2029 or Hden_2052 or MetaCyc_GIWL_2057_MONOMER or MetaCyc_GIWL_2080_MONOMER | -
(3S)-citramalyl-CoA pyruvate-lyase (acetyl-CoA-forming) | acetyl-CoA(4-) + pyruvate <-> (3S)-citramalyl-CoA(5-) | intracellular | 4.1.3.22, 4.1.3.24, 4.1.3.25 | Hden_1659 | -
Pyruvate:carbon-dioxide ligase (ADP-forming) | pyruvate + ATP + bicarbonate <-> H(+) + oxaloacetate + ADP + phosphate | intracellular | 6.4.1.1 | MetaCyc_GIWL_845_MONOMER | -
acetyl-CoA:oxaloacetate C-acetyltransferase [(pro-S)-carboxymethyl-forming, ADP-phosphorylating] | CoA + citrate + ATP <-> acetyl-CoA(4-) + oxaloacetate + ADP + phosphate | intracellular | 2.3.3.8, 4.1.3.6 | Hden_1904 or Hden_3153 or Hden_3242 | -
Acetyl-CoA:acetyl-CoA C-acetyltransferase | CoA + acetoacetyl-CoA(4-) <-> 2 acetyl-CoA(4-) | intracellular | 2.3.1.16, 2.3.1.9 | Hden_1404 or Hden_2771 | -
acetyl-CoA:phosphate acetyltransferase | CoA + acetyl phosphate(2-) <-> acetyl-CoA(4-) + phosphate | intracellular | 2.3.1.8 | Hden_2028 or Hden_2053 or MetaCyc_GIWL_2056_MONOMER or MetaCyc_GIWL_2081_MONOMER | -
Acetyl-CoA:carbon-dioxide ligase (ADP-forming) | H(+) + malonyl-CoA(5-) + ADP + phosphate <-> acetyl-CoA(4-) + ATP + bicarbonate | intracellular | 6.4.1.2 | Hden_0837 or Hden_0838 or Hden_2317 or Hden_3176 | -
Propanoyl-CoA:carbon-dioxide ligase (ADP-forming) | H(+) + (S)-methylmalonyl-CoA(5-) + ADP + phosphate <-> ATP + bicarbonate + propionyl-CoA(4-) | intracellular | 6.4.1.3 | Hden_1501 or Hden_2237 | -
L-erythro-3-Methylmalyl-CoA glyoxylate-lyase (propanoyl-CoA-forming) | glyoxylate + propionyl-CoA(4-) <-> (2R,3S)-β-methylmalyl-CoA | intracellular | 4.1.3.24 | Hden_1659 | -
R05076 | H2O + mesaconyl-C1-CoA <-> (2R,3S)-β-methylmalyl-CoA | intracellular | - | Hden_3241 | -
(3S)-citryl-CoA oxaloacetate-lyase (acetyl-CoA-forming) | acetyl-CoA(4-) + oxaloacetate <-> (3S)-citryl-CoA(6-) | intracellular | 4.1.3.34 | MetaCyc_GIWL_3194_MONOMER or MetaCyc_GIWL_3285_MONOMER | -
citrate hydro-lyase (cis-aconitate-forming) | H2O + cis-aconitate(3-) <-> citrate | intracellular | 4.2.1.3, 4.2.1.4 | Hden_3253 or MetaCyc_GIWL_3296_MONOMER | -
(R)-Methylmalonyl-CoA CoA-carbonylmutase | succinyl-CoA(5-) <-> (R)-methylmalonyl-CoA(5-) | intracellular | 5.4.99.2 | Hden_2554 or Hden_2560 | -
Methylmalonyl-CoA epimerase | (R)-methylmalonyl-CoA(5-) <-> (S)-methylmalonyl-CoA(5-) | intracellular | 5.1.99.1 | Hden_1926 | -
3-Hydroxypropionyl-CoA hydro-lyase | H2O + acryloyl-CoA(4-) <-> 3-hydroxypropanoyl-CoA(4-) | intracellular | 4.2.1.116, 4.2.1.17 | Hden_1403 | -

Genes: Hden_3455, MetaCyc_GIWL_3500_MONOMER, Hden_3228, Hden_3229, Hden_0262, MetaCyc_GIWL_265_MONOMER, Hden_3253, MetaCyc_GIWL_3296_MONOMER, Hden_3231, Hden_1403, Hden_3415, MetaCyc_GIWL_967_MONOMER, MetaCyc_GIWL_1411_MONOMER, MetaCyc_GIWL_1817_MONOMER, MetaCyc_GIWL_2008_MONOMER, Hden_1404, Hden_2771, Hden_3480, MetaCyc_GIWL_3526_MONOMER, Hden_2554, Hden_2560, Hden_1926, Hden_1501, Hden_2237, Hden_2028, Hden_2053, MetaCyc_GIWL_2056_MONOMER, MetaCyc_GIWL_2081_MONOMER, Hden_2029, Hden_2052, MetaCyc_GIWL_2057_MONOMER, MetaCyc_GIWL_2080_MONOMER, Hden_2121, Hden_3150, Hden_2298, Hden_2002, MetaCyc_GIWL_2029_MONOMER, Hden_0837, Hden_0838, Hden_2317, Hden_3176, Hden_1659, MetaCyc_GIWL_3194_MONOMER, Hden_3241, Hden_3236, Hden_3238, Hden_3239, Hden_3240, Hden_1802, MetaCyc_GIWL_1822_MONOMER, Hden_0103, Hden_3211, MetaCyc_GIWL_103_MONOMER, MetaCyc_GIWL_3254_MONOMER, Hden_0104, Hden_3136, Hden_2851, Hden_3460, MetaCyc_GIWL_104_MONOMER, MetaCyc_GIWL_3177_MONOMER, Hden_0784, Hden_0785, Hden_0786, Hden_0791, Hden_0894, Hden_0895, Hden_0896, Hden_1300, Hden_3225, Hden_1904, Hden_3153, Hden_3242, Hden_2644, Hden_3226, Hden_3227, Hden_3151, Hden_3152, Hden_0607, Hden_2464, Hden_2465, Hden_2466, Hden_2468, MetaCyc_GIWL_2500_MONOMER, MetaCyc_GIWL_845_MONOMER, MetaCyc_GIWL_3285_MONOMER

Subsystem: Carbon fixation pathways in prokaryotes